One subsystem of AGORA2 Staphylococcus aureus M0536, a genome-scale metabolic model of Staphylococcus aureus M0536, version 2.01: 6 reactions and 6 genes.

reaction | equation | compartment | EC | gene rule | PMID
D-Fructose 1-Phosphate D-Glyceraldehyde-3-Phosphate-Lyase | D-Fructose 1-phosphate ⇌ Dihydroxyacetone phosphate + D-Glyceraldehyde | cytosol | 4.1.2.13 | U1Q_RS14345 | -
Hexokinase (D-Mannose:ATP) | ATP + D-Mannose → ADP + H+ + D-Mannose 6-phosphate | cytosol | 2.7.1.1, 2.7.1.7 | - | -
Mannose-6-Phosphate Isomerase | D-Mannose 6-phosphate ⇌ D-Fructose 6-phosphate | cytosol | 5.3.1.8 | U1Q_RS16875 or U1Q_RS14435 | -
mannitol-1-phosphate 5-dehydrogenase | D-Mannitol 1-phosphate + NAD+ ⇌ D-Fructose 6-phosphate + H+ + NADH | cytosol | 1.1.1.17 | U1Q_RS14490 | -
Phosphomannomutase | D-Mannose 1-phosphate ⇌ D-Mannose 6-phosphate | cytosol | 5.4.2.8 | U1Q_RS16130 | -
Hexokinase (D-Fructose:ATP) | ATP + D-Fructose → ADP + D-Fructose 6-phosphate + H+ | cytosol | 2.7.1.1, 2.7.1.4 | U1Q_RS13905 | -

Genes: U1Q_RS14345, U1Q_RS13905, U1Q_RS14490, U1Q_RS16875, U1Q_RS14435, U1Q_RS16130

Subsystem: Fructose and mannose metabolism